One subsystem of SRR9205940.asm1 (Gibbons-Lab/2021_microbiome_course_data), a genome-scale metabolic model of an organism or community that the file does not name: 4 reactions and 1 gene.
The model file names no subsystems; reactions are grouped by the subsystem or pathway that their identifiers have in BiGG, VMH, KEGG or MetaCyc, so a group may be only a fragment of its pathway.

- CoA + R Mevalonate + 2 NADP+ <=> 2 H+ + Hydroxymethylglutaryl CoA + 2 NADPH in the cytosol. Hydroxymethylglutaryl CoA reductase (EC 1.1.1.34), no gene assigned.
- ATP + R Mevalonate => R 5 Phosphomevalonate + ADP + H+ in the cytosol. Mevalonate kinase  atp (EC 2.7.1.36), encoded by k141_76_5.
- R 5 Phosphomevalonate + ATP => R 5 Diphosphomevalonate + ADP in the cytosol. Phosphomevalonate kinase (EC 2.7.4.2), no gene assigned.
- R 5 Diphosphomevalonate + ATP => ADP + CO2 + Isopentenyl diphosphate + Phosphate in the cytosol. Diphosphomevalonate decarboxylase (EC 4.1.1.33), no gene assigned.

Subsystem: Sterol Biosynthesis